fatty acid beta-oxidation (peroxisome, yeast) in an organism or community that the file does not name
Subsystem of B_producta (DriesClose/Validation-PaRMMoSaHN), a genome-scale metabolic model of an organism or community that the file does not name. It holds 19 reactions and 1 gene.

1. Succinyl-CoA:acetyl-CoA C-acyltransferase, EC 2.3.1.9, 2.3.1.16
   CoA + 3-Oxoadipyl-CoA → Acetyl-CoA + Succinyl-CoA  (cytosol)
   Genes: OCPOBL_18985

2. acetyl-CoA:propanoyl-CoA 2-C-acetyltransferase, EC 2.3.1.9, 2.3.1.16
   Acetyl-CoA + Propionyl-CoA ⇌ CoA + 2-Methylacetoacetyl-CoA  (cytosol)
   Genes: OCPOBL_18985

3. butanoyl-CoA:acetyl-CoA C-butanoyltransferase, EC 2.3.1.9, 2.3.1.16
   Acetyl-CoA + Butyryl-CoA ⇌ CoA + 3-Oxohexanoyl-CoA  (cytosol)
   Genes: OCPOBL_18985

4. Octanoyl-CoA:acetyl-CoA C-acyltransferase, EC 2.3.1.9, 2.3.1.16
   Acetyl-CoA + Octanoyl-CoA ⇌ CoA + 3-Oxodecanoyl-CoA  (cytosol)
   Genes: OCPOBL_18985

5. myristoyl-CoA:acetylCoA C-myristoyltransferase, EC 2.3.1.9, 2.3.1.16
   Acetyl-CoA + Myristoyl-CoA ⇌ CoA + 3-Oxopalmitoyl-CoA  (cytosol)
   Genes: OCPOBL_18985

6. Decanoyl-CoA:acetyl-CoA C-acyltransferase, EC 2.3.1.9, 2.3.1.16
   Acetyl-CoA + Decanoyl-CoA ⇌ CoA + 3-Oxododecanoyl-CoA  (cytosol)
   Genes: OCPOBL_18985

7. Hexanoyl-CoA:acetyl-CoA C-acyltransferase, EC 2.3.1.9, 2.3.1.16
   Acetyl-CoA + Hexanoyl-CoA ⇌ CoA + 3-Oxooctanoyl-CoA  (cytosol)
   Genes: OCPOBL_18985

8. rxn03796, EC 2.3.1.9, 2.3.1.16
   CoA + Benzoyl acetyl-CoA ⇌ H+ + Acetyl-CoA + Benzoyl-CoA  (cytosol)
   Genes: OCPOBL_18985

9. Acyl-CoA:acetyl-CoA C-acyltransferase, EC 2.3.1.9, 2.3.1.16
   Acetyl-CoA + Acyl-CoA ⇌ CoA + 3-Oxoacyl-CoA  (cytosol)
   Genes: OCPOBL_18985

10. Lauroyl-CoA:acetyl-CoA C-acyltransferase, EC 2.3.1.9, 2.3.1.16
   Acetyl-CoA + Lauroyl-CoA ⇌ CoA + 3-Oxotetradecanoyl-CoA  (cytosol)
   Genes: OCPOBL_18985

11. rxn07681, EC 2.3.1.9, 2.3.1.16
   Acetyl-CoA + OPC6-CoA ⇌ CoA + 3-Oxo-OPC8-CoA  (cytosol)
   Genes: OCPOBL_18985

12. rxn07685, EC 2.3.1.9, 2.3.1.16
   Acetyl-CoA + OPC4-CoA ⇌ CoA + 3-Oxo-OPC6-CoA  (cytosol)
   Genes: OCPOBL_18985

13. rxn07689, EC 2.3.1.9, 2.3.1.16
   Acetyl-CoA + (+)-7-Isojasmonic acid CoA ⇌ CoA + 3-Oxo-OPC4-CoA  (cytosol)
   Genes: OCPOBL_18985

14. rxn07727, EC 2.3.1.9, 2.3.1.16
   Acetyl-CoA + (4Z,7Z,10Z,13Z,16Z,19Z)-Docosahexaenoyl-CoA ⇌ CoA + (6Z,9Z,12Z,15Z,18Z,21Z)-3-Oxotetracosahexa-6,9,12,15,18,21-enoyl-CoA  (cytosol)
   Genes: OCPOBL_18985

15. rxn07743, EC 2.3.1.9, 2.3.1.16
   Acetyl-CoA + (4Z,7Z,10Z,13Z,16Z)-Docosapentaenoyl-CoA ⇌ CoA + (6Z,9Z,12Z,15Z,18Z)-3-Oxotetracosapenta-6,9,12,15,18-enoyl-CoA  (cytosol)
   Genes: OCPOBL_18985

16. 7-methyl-3-oxo-6-octenoyl-CoA:acetyl-CoA C-acyltransferase, EC 2.3.1.9, 2.3.1.16
   CoA + 7-Methyl-3-oxo-6-octenoyl-CoA ⇌ Acetyl-CoA + 5-Methylhex-4-enoyl-CoA  (cytosol)
   Genes: OCPOBL_18985

17. 3-methylcrotonyl-CoA:acetyl-CoA C-acyltransferase, EC 2.3.1.9, 2.3.1.16
   CoA + 5-Methyl-3-oxo-4-hexenoyl-CoA ⇌ H+ + Acetyl-CoA + Dimethylacryloyl-CoA  (cytosol)
   Genes: OCPOBL_18985

18. acetyl-CoA C-acyltransferase, putative / 3-ketoacyl-CoA thiolase, putative, EC 2.3.1.9, 2.3.1.16
   CoA + 3alpha,7alpha-Dihydroxy-5beta-24-oxocholestanoyl-CoA → Propionyl-CoA + Chenodeoxyglycocholoyl-CoA  (cytosol)
   Genes: OCPOBL_18985

19. 3-ketoacyl-CoA thiolase, EC 2.3.1.9, 2.3.1.16
   CoA + 3-Oxostearoyl-CoA → H+ + Acetyl-CoA + Palmitoyl-CoA  (cytosol)
   Genes: OCPOBL_18985